Sulfur metabolism in Streptococcus thermophilus
Subsystem of 1308.1128 (emmamglass/ProbioticsAndWomensHealth), a genome-scale metabolic model of Streptococcus thermophilus. It holds 3 reactions and 4 genes.
The model file names no subsystems; reactions are grouped by the subsystem or pathway that their identifiers have in BiGG, VMH, KEGG or MetaCyc, so a group may be only a fragment of its pathway.
The model names genes by KEGG entries, such as pam:PANA_1376. These are probably homologs, not this organism's own genes.

reaction | equation | compartment | EC | gene rule | PMID
alkanesulfonate, reduced-FMN:oxygen oxidoreductase | Alkanesulfonate + O2 + FMNH2 ⇌ H2O + FMN + Sulfite + RCHO | cytosol | 1.14.14.5 | pam:PANA_1376 | -
3'-Phospho-5'-Adenylyl Sulfate 3'-Phosphohydrolase | H2O + 3-phosphoadenylylsulfate → Phosphate + APS | cytosol | 3.1.3.7 | ssg:Selsp_1150 or stc:str0748 or roc:HF520_08895 | -
L-Homocysteine Hydrogen-Sulfide-Lyase (Deaminating; 2-Oxobutanoate-Forming) | H2O + Homocysteine → NH3 + H+ + 2-Oxobutyrate + H2S | cytosol | 4.4.1.2 | - | -